Nitrogen metabolism in Yarrowia lipolytica
Subsystem of Genome-scale model of Yarrowia lipolytica W29 (yhong075-sketch/iyali26_gem), a genome-scale metabolic model of Yarrowia lipolytica. It holds 4 reactions and 1 gene.

reaction | equation | compartment | EC | gene rule | PMID
R1024: bicarbonate formation | H2O + CO2 <=> H+_p+1 + bicarbonate | mitochondria | 4.2.1.1 | - | -
R1026: bicarbonate formation | H2O + CO2 <=> H+_p+1 + bicarbonate | cytoplasm | 4.2.1.1 | - | -
R2202: carbonate hydro-lyase (carbon-dioxide-forming); carbonic acid hydro-lyase | H+_p+1 + bicarbonate <=> H2O + CO2 | cytoplasm | 4.2.1.1 | YALI1_F28274g | -
R1027: bicarbonate formation | H2O + CO2 => H+_p+1 + bicarbonate | extracellular | 4.2.1.1 | - | - Closed in the default model.